One subsystem of 41202.12 (emmamglass/ProbioticsAndWomensHealth), a genome-scale metabolic model of Ewingella americana: 4 reactions and 6 genes.
The model file names no subsystems; reactions are grouped by the subsystem or pathway that their identifiers have in BiGG, VMH, KEGG or MetaCyc, so a group may be only a fragment of its pathway.
The model names genes by KEGG entries, such as noa:BKM31_32915. These are probably homologs, not this organism's own genes.

1. Beta-D-Glucosyl-2-Coumarinate Glucohydrolase, EC 3.2.1.21
   beta-D-Glucosyl-2-coumarinate + H2O ⇌ beta-D-Glucose + 2-Coumarinate  (cytosol)
   Genes: noa:BKM31_32915 or now:GBF35_11770 or eame:GXP68_18910 or eame:GXP68_18480

2. S-Adenosyl-L-Methionine:Caffeoyl-Coa 3-O-Methyltransferase, EC 2.1.1.104
   5-Hydroxyferuloyl-CoA + S-Adenosyl-L-methionine ⇌ Sinapoyl-CoA + S-Adenosyl-homocysteine + H+  (cytosol)
   Genes: sle:sle_66660

3. phenylacrylic acid decarboxylase, EC 4.1.1.-
   4-Coumarate + H+ → 4-Vinylphenol + CO2  (cytosol)
   Genes: eame:GXP68_06565

4. rxn02415, EC 4.1.1.-
   Caffeate + H+ → 3,4-Dihydroxystyrene + CO2  (cytosol)
   Genes: eame:GXP68_06565

Subsystem: Phenylpropanoid biosynthesis